Aminobenzoate degradation in Campylobacter jejuni subsp. jejuni
Subsystem of 32022.895 (emmamglass/PATHGENN), a genome-scale metabolic model of Campylobacter jejuni subsp. jejuni. It holds 7 reactions and 8 genes.
The model file names no subsystems; reactions are grouped by the subsystem or pathway that their identifiers have in BiGG, VMH, KEGG or MetaCyc, so a group may be only a fragment of its pathway.
Identifiers like trd:THERU_05875 are KEGG genes, often of other species, which seem to stand in for this genome's matching genes.

- H2O + 4-Nitrophenyl phosphate ⇌ Phosphate + PNP in the cytosol. 4-Nitrophenylphosphatase (EC 3.1.3.1, 3.1.3.2, 3.1.3.41), encoded by trd:THERU_05875.
- Benzoyl phosphate + H2O → Benzoate + Phosphate + H+ in the cytosol. Benzoyl phosphate phosphohydrolase (EC 3.6.1.7), encoded by laca:LAC1533_1324.
- Cyanobenzene + 2 H2O ⇌ NH3 + Benzoate in the cytosol. Nitrile aminohydrolase (EC 3.5.5.1), encoded by cje:Cj1056c.
- Benzamide + H2O → NH3 + Benzoate in the cytosol. Acylamide aminohydrolase (EC 3.5.1.4), encoded by vei:Veis_0353 or lagg:B0E33_10030.
- 4-Hydroxybenzoate + H+ → Phenol + CO2 in the cytosol. 4-Hydroxybenzoate Carboxy-Lyase (Phenol-Forming) (EC 4.1.1.61), encoded by cjj:CJJ81176_0789.
- (S)-Mandelate + FMN ⇌ Benzoylformate + FMNH2 in the cytosol. (S)-2-Hydroxy-2-Phenylacetate:Acceptor 2-Oxidoreductase (EC 1.1.99.31), encoded by bhm:D558_0941.
- Vanillin + H2O + NAD ⇌ Vanillate + NADH + 2 H+ in the cytosol. vanillin:NAD oxidoreductase (EC 1.2.1.67), encoded by phr:C6569_00880.

Genes: trd:THERU_05875, laca:LAC1533_1324, vei:Veis_0353, lagg:B0E33_10030, cjj:CJJ81176_0789, bhm:D558_0941, phr:C6569_00880, cje:Cj1056c